One subsystem of Model Exported from COBRA Toolbox (emilpaulitz/PCM), a genome-scale metabolic model of an organism or community that the file does not name: 1506 reactions and 120 genes (part 27 of 44).

reaction | equation | compartment | EC | gene rule | PMID
photosystem II | 2 H2O, water [chloroplast] + 4 H+, proton [chloroplast] + 4 Photon [chloroplast] + 2 Plastoquinone-9 [chloroplast] + 0.00586738 prot_G00210 [chloroplast] + 0.00847227 prot_G00221 [chloroplast] + 0.0043989 prot_G00256 [chloroplast] + 0.00851752 prot_G00338 [chloroplast] + 0.00354605 prot_G00504 [chloroplast] + 0.00411388 prot_G00621 [chloroplast] + 0.00334461 prot_G00713 [chloroplast] + 0.0106049 prot_G00799 [chloroplast] + 0.00721216 prot_G01132 [chloroplast] + 0.0118793 prot_G01577 [chloroplast] + 0.00330264 prot_G01630 [chloroplast] + 0.0170967 prot_G01661 [chloroplast] + 0.0112498 prot_G01666 [chloroplast] + 0.0033811 prot_G01706 [chloroplast] + 0.0254697 prot_G01707 [chloroplast] + 0.00150243 prot_P56781 [chloroplast] + 0.0025454 prot_P56782 [chloroplast] + 0.00239724 prot_P56790 [chloroplast] + 0.00163125 prot_P60129 [chloroplast] + 0.00139477 prot_P61839 [chloroplast] + 0.00161446 prot_P62095 [chloroplast] + 0.00152104 prot_P62100 [chloroplast] + 0.00138054 prot_P62109 [chloroplast] + 0.00172321 prot_P62113 [chloroplast] => O2, oxygen [chloroplast] + 4 H+, proton [thylakoidLumen] + 2 Plastoquinol-9 [chloroplast] | several | 1.10.3.9 | ATIshikawa_CG10010 and ATIshikawa_CG10200 and ATIshikawa_CG10510 and ATIshikawa_CG11170 and ATIshikawa_CG11340 and ATIshikawa_CG11350 and ATIshikawa_1G15610 and ATIshikawa_1G42930 and ATIshikawa_1G60460 and ATIshikawa_1G71010 and ATIshikawa_2G14360 and ATIshikawa_2G29790 and ATIshikawa_3G30240 and ATIshikawa_3G46160 and ATIshikawa_4G28850 and AtCg00070 and AtCg00080 and AtCg00220 and AtCg00300 and AtCg00550 and AtCg00560 and AtCg00570 and AtCg00690 and AtCg00700 | -
photosystem II | 2 H2O, water [chloroplast] + 4 H+, proton [chloroplast] + 4 Photon [chloroplast] + 2 Plastoquinone-9 [chloroplast] + 0.00586738 prot_G00210 [chloroplast] + 0.00847227 prot_G00221 [chloroplast] + 0.0043989 prot_G00256 [chloroplast] + 0.00851752 prot_G00338 [chloroplast] + 0.00354605 prot_G00504 [chloroplast] + 0.00411388 prot_G00621 [chloroplast] + 0.00334461 prot_G00713 [chloroplast] + 0.00721216 prot_G01132 [chloroplast] + 0.0106338 prot_G01526 [chloroplast] + 0.0170967 prot_G01548 [chloroplast] + 0.0118793 prot_G01577 [chloroplast] + 0.00330264 prot_G01630 [chloroplast] + 0.0254697 prot_G01643 [chloroplast] + 0.0112498 prot_G01666 [chloroplast] + 0.0033811 prot_G01706 [chloroplast] + 0.00150243 prot_P56781 [chloroplast] + 0.0025454 prot_P56782 [chloroplast] + 0.00239724 prot_P56790 [chloroplast] + 0.00163125 prot_P60129 [chloroplast] + 0.00139477 prot_P61839 [chloroplast] + 0.00161446 prot_P62095 [chloroplast] + 0.00152104 prot_P62100 [chloroplast] + 0.00138054 prot_P62109 [chloroplast] + 0.00172321 prot_P62113 [chloroplast] => O2, oxygen [chloroplast] + 4 H+, proton [thylakoidLumen] + 2 Plastoquinol-9 [chloroplast] | several | 1.10.3.9 | ATIshikawa_CG10010 and ATIshikawa_CG10200 and ATIshikawa_CG10640 and ATIshikawa_CG11170 and ATIshikawa_CG11350 and ATIshikawa_CG11460 and ATIshikawa_1G15610 and ATIshikawa_1G42930 and ATIshikawa_1G60460 and ATIshikawa_1G71010 and ATIshikawa_2G14360 and ATIshikawa_2G29790 and ATIshikawa_3G30240 and ATIshikawa_4G28850 and ATIshikawa_5G64990 and AtCg00070 and AtCg00080 and AtCg00220 and AtCg00300 and AtCg00550 and AtCg00560 and AtCg00570 and AtCg00690 and AtCg00700 | -
photosystem II | 2 H2O, water [chloroplast] + 4 H+, proton [chloroplast] + 4 Photon [chloroplast] + 2 Plastoquinone-9 [chloroplast] + 0.00586738 prot_G00210 [chloroplast] + 0.00847227 prot_G00221 [chloroplast] + 0.0043989 prot_G00256 [chloroplast] + 0.00851752 prot_G00338 [chloroplast] + 0.00354605 prot_G00504 [chloroplast] + 0.00411388 prot_G00621 [chloroplast] + 0.00334461 prot_G00713 [chloroplast] + 0.0106049 prot_G00799 [chloroplast] + 0.00721216 prot_G01132 [chloroplast] + 0.0170967 prot_G01548 [chloroplast] + 0.0118793 prot_G01573 [chloroplast] + 0.0254697 prot_G01602 [chloroplast] + 0.0033811 prot_G01624 [chloroplast] + 0.00330264 prot_G01630 [chloroplast] + 0.0112498 prot_G01666 [chloroplast] + 0.00150243 prot_P56781 [chloroplast] + 0.0025454 prot_P56782 [chloroplast] + 0.00239724 prot_P56790 [chloroplast] + 0.00163125 prot_P60129 [chloroplast] + 0.00139477 prot_P61839 [chloroplast] + 0.00161446 prot_P62095 [chloroplast] + 0.00152104 prot_P62100 [chloroplast] + 0.00138054 prot_P62109 [chloroplast] + 0.00172321 prot_P62113 [chloroplast] => O2, oxygen [chloroplast] + 4 H+, proton [thylakoidLumen] + 2 Plastoquinol-9 [chloroplast] | several | 1.10.3.9 | ATIshikawa_CG10200 and ATIshikawa_CG10250 and ATIshikawa_CG10300 and ATIshikawa_CG11170 and ATIshikawa_CG11190 and ATIshikawa_CG11460 and ATIshikawa_1G15610 and ATIshikawa_1G42930 and ATIshikawa_1G60460 and ATIshikawa_1G71010 and ATIshikawa_2G14360 and ATIshikawa_2G29790 and ATIshikawa_3G30240 and ATIshikawa_3G46160 and ATIshikawa_4G28850 and AtCg00070 and AtCg00080 and AtCg00220 and AtCg00300 and AtCg00550 and AtCg00560 and AtCg00570 and AtCg00690 and AtCg00700 | -
photosystem II | 2 H2O, water [chloroplast] + 4 H+, proton [chloroplast] + 4 Photon [chloroplast] + 2 Plastoquinone-9 [chloroplast] + 0.00586738 prot_G00210 [chloroplast] + 0.00847227 prot_G00221 [chloroplast] + 0.0043989 prot_G00256 [chloroplast] + 0.00851752 prot_G00338 [chloroplast] + 0.00354605 prot_G00504 [chloroplast] + 0.00411388 prot_G00621 [chloroplast] + 0.00334461 prot_G00713 [chloroplast] + 0.0106049 prot_G00799 [chloroplast] + 0.00721216 prot_G01132 [chloroplast] + 0.0033811 prot_G01571 [chloroplast] + 0.0118793 prot_G01573 [chloroplast] + 0.0254697 prot_G01602 [chloroplast] + 0.00330264 prot_G01630 [chloroplast] + 0.0112498 prot_G01666 [chloroplast] + 0.0170967 prot_G01700 [chloroplast] + 0.00150243 prot_P56781 [chloroplast] + 0.0025454 prot_P56782 [chloroplast] + 0.00239724 prot_P56790 [chloroplast] + 0.00163125 prot_P60129 [chloroplast] + 0.00139477 prot_P61839 [chloroplast] + 0.00161446 prot_P62095 [chloroplast] + 0.00152104 prot_P62100 [chloroplast] + 0.00138054 prot_P62109 [chloroplast] + 0.00172321 prot_P62113 [chloroplast] => O2, oxygen [chloroplast] + 4 H+, proton [thylakoidLumen] + 2 Plastoquinol-9 [chloroplast] | several | 1.10.3.9 | ATIshikawa_CG10200 and ATIshikawa_CG10250 and ATIshikawa_CG10300 and ATIshikawa_CG11170 and ATIshikawa_CG11180 and ATIshikawa_CG11470 and ATIshikawa_1G15610 and ATIshikawa_1G42930 and ATIshikawa_1G60460 and ATIshikawa_1G71010 and ATIshikawa_2G14360 and ATIshikawa_2G29790 and ATIshikawa_3G30240 and ATIshikawa_3G46160 and ATIshikawa_4G28850 and AtCg00070 and AtCg00080 and AtCg00220 and AtCg00300 and AtCg00550 and AtCg00560 and AtCg00570 and AtCg00690 and AtCg00700 | -
photosystem II | 2 H2O, water [chloroplast] + 4 H+, proton [chloroplast] + 4 Photon [chloroplast] + 2 Plastoquinone-9 [chloroplast] + 0.00586738 prot_G00210 [chloroplast] + 0.00847227 prot_G00221 [chloroplast] + 0.0043989 prot_G00256 [chloroplast] + 0.00851752 prot_G00338 [chloroplast] + 0.00354605 prot_G00504 [chloroplast] + 0.00411388 prot_G00621 [chloroplast] + 0.00334461 prot_G00713 [chloroplast] + 0.0106049 prot_G00799 [chloroplast] + 0.00721216 prot_G01132 [chloroplast] + 0.0033811 prot_G01624 [chloroplast] + 0.00330264 prot_G01630 [chloroplast] + 0.0170967 prot_G01661 [chloroplast] + 0.0112498 prot_G01666 [chloroplast] + 0.0118793 prot_G01703 [chloroplast] + 0.0254697 prot_G01707 [chloroplast] + 0.00150243 prot_P56781 [chloroplast] + 0.0025454 prot_P56782 [chloroplast] + 0.00239724 prot_P56790 [chloroplast] + 0.00163125 prot_P60129 [chloroplast] + 0.00139477 prot_P61839 [chloroplast] + 0.00161446 prot_P62095 [chloroplast] + 0.00152104 prot_P62100 [chloroplast] + 0.00138054 prot_P62109 [chloroplast] + 0.00172321 prot_P62113 [chloroplast] => O2, oxygen [chloroplast] + 4 H+, proton [thylakoidLumen] + 2 Plastoquinol-9 [chloroplast] | several | 1.10.3.9 | ATIshikawa_CG10140 and ATIshikawa_CG10200 and ATIshikawa_CG10510 and ATIshikawa_CG11170 and ATIshikawa_CG11190 and ATIshikawa_CG11340 and ATIshikawa_1G15610 and ATIshikawa_1G42930 and ATIshikawa_1G60460 and ATIshikawa_1G71010 and ATIshikawa_2G14360 and ATIshikawa_2G29790 and ATIshikawa_3G30240 and ATIshikawa_3G46160 and ATIshikawa_4G28850 and AtCg00070 and AtCg00080 and AtCg00220 and AtCg00300 and AtCg00550 and AtCg00560 and AtCg00570 and AtCg00690 and AtCg00700 | -
photosystem II | 2 H2O, water [chloroplast] + 4 H+, proton [chloroplast] + 4 Photon [chloroplast] + 2 Plastoquinone-9 [chloroplast] + 0.00586738 prot_G00210 [chloroplast] + 0.00847227 prot_G00221 [chloroplast] + 0.0043989 prot_G00256 [chloroplast] + 0.00851752 prot_G00338 [chloroplast] + 0.00354605 prot_G00504 [chloroplast] + 0.00411388 prot_G00621 [chloroplast] + 0.00334461 prot_G00713 [chloroplast] + 0.0106049 prot_G00799 [chloroplast] + 0.00721216 prot_G01132 [chloroplast] + 0.00330264 prot_G01630 [chloroplast] + 0.0112498 prot_G01666 [chloroplast] + 0.0170967 prot_G01700 [chloroplast] + 0.0118793 prot_G01703 [chloroplast] + 0.0033811 prot_G01706 [chloroplast] + 0.0254697 prot_G01707 [chloroplast] + 0.00150243 prot_P56781 [chloroplast] + 0.0025454 prot_P56782 [chloroplast] + 0.00239724 prot_P56790 [chloroplast] + 0.00163125 prot_P60129 [chloroplast] + 0.00139477 prot_P61839 [chloroplast] + 0.00161446 prot_P62095 [chloroplast] + 0.00152104 prot_P62100 [chloroplast] + 0.00138054 prot_P62109 [chloroplast] + 0.00172321 prot_P62113 [chloroplast] => O2, oxygen [chloroplast] + 4 H+, proton [thylakoidLumen] + 2 Plastoquinol-9 [chloroplast] | several | 1.10.3.9 | ATIshikawa_CG10140 and ATIshikawa_CG10200 and ATIshikawa_CG10510 and ATIshikawa_CG11170 and ATIshikawa_CG11180 and ATIshikawa_CG11350 and ATIshikawa_1G15610 and ATIshikawa_1G42930 and ATIshikawa_1G60460 and ATIshikawa_1G71010 and ATIshikawa_2G14360 and ATIshikawa_2G29790 and ATIshikawa_3G30240 and ATIshikawa_3G46160 and ATIshikawa_4G28850 and AtCg00070 and AtCg00080 and AtCg00220 and AtCg00300 and AtCg00550 and AtCg00560 and AtCg00570 and AtCg00690 and AtCg00700 | -
photosystem II | 2 H2O, water [chloroplast] + 4 H+, proton [chloroplast] + 4 Photon [chloroplast] + 2 Plastoquinone-9 [chloroplast] + 0.00586738 prot_G00210 [chloroplast] + 0.00847227 prot_G00221 [chloroplast] + 0.0043989 prot_G00256 [chloroplast] + 0.00851752 prot_G00338 [chloroplast] + 0.00354605 prot_G00504 [chloroplast] + 0.00411388 prot_G00621 [chloroplast] + 0.00334461 prot_G00713 [chloroplast] + 0.0106049 prot_G00799 [chloroplast] + 0.00721216 prot_G01132 [chloroplast] + 0.0118793 prot_G01577 [chloroplast] + 0.0033811 prot_G01624 [chloroplast] + 0.00330264 prot_G01630 [chloroplast] + 0.0254697 prot_G01643 [chloroplast] + 0.0170967 prot_G01661 [chloroplast] + 0.0112498 prot_G01666 [chloroplast] + 0.00150243 prot_P56781 [chloroplast] + 0.0025454 prot_P56782 [chloroplast] + 0.00239724 prot_P56790 [chloroplast] + 0.00163125 prot_P60129 [chloroplast] + 0.00139477 prot_P61839 [chloroplast] + 0.00161446 prot_P62095 [chloroplast] + 0.00152104 prot_P62100 [chloroplast] + 0.00138054 prot_P62109 [chloroplast] + 0.00172321 prot_P62113 [chloroplast] => O2, oxygen [chloroplast] + 4 H+, proton [thylakoidLumen] + 2 Plastoquinol-9 [chloroplast] | several | 1.10.3.9 | ATIshikawa_CG10010 and ATIshikawa_CG10200 and ATIshikawa_CG10640 and ATIshikawa_CG11170 and ATIshikawa_CG11190 and ATIshikawa_CG11340 and ATIshikawa_1G15610 and ATIshikawa_1G42930 and ATIshikawa_1G60460 and ATIshikawa_1G71010 and ATIshikawa_2G14360 and ATIshikawa_2G29790 and ATIshikawa_3G30240 and ATIshikawa_3G46160 and ATIshikawa_4G28850 and AtCg00070 and AtCg00080 and AtCg00220 and AtCg00300 and AtCg00550 and AtCg00560 and AtCg00570 and AtCg00690 and AtCg00700 | -
photosystem II | 2 H2O, water [chloroplast] + 4 H+, proton [chloroplast] + 4 Photon [chloroplast] + 2 Plastoquinone-9 [chloroplast] + 0.00586738 prot_G00210 [chloroplast] + 0.00847227 prot_G00221 [chloroplast] + 0.0043989 prot_G00256 [chloroplast] + 0.00851752 prot_G00338 [chloroplast] + 0.00354605 prot_G00504 [chloroplast] + 0.00411388 prot_G00621 [chloroplast] + 0.00334461 prot_G00713 [chloroplast] + 0.0106049 prot_G00799 [chloroplast] + 0.00721216 prot_G01132 [chloroplast] + 0.0118793 prot_G01577 [chloroplast] + 0.00330264 prot_G01630 [chloroplast] + 0.0254697 prot_G01643 [chloroplast] + 0.0112498 prot_G01666 [chloroplast] + 0.0170967 prot_G01700 [chloroplast] + 0.0033811 prot_G01706 [chloroplast] + 0.00150243 prot_P56781 [chloroplast] + 0.0025454 prot_P56782 [chloroplast] + 0.00239724 prot_P56790 [chloroplast] + 0.00163125 prot_P60129 [chloroplast] + 0.00139477 prot_P61839 [chloroplast] + 0.00161446 prot_P62095 [chloroplast] + 0.00152104 prot_P62100 [chloroplast] + 0.00138054 prot_P62109 [chloroplast] + 0.00172321 prot_P62113 [chloroplast] => O2, oxygen [chloroplast] + 4 H+, proton [thylakoidLumen] + 2 Plastoquinol-9 [chloroplast] | several | 1.10.3.9 | ATIshikawa_CG10010 and ATIshikawa_CG10200 and ATIshikawa_CG10640 and ATIshikawa_CG11170 and ATIshikawa_CG11180 and ATIshikawa_CG11350 and ATIshikawa_1G15610 and ATIshikawa_1G42930 and ATIshikawa_1G60460 and ATIshikawa_1G71010 and ATIshikawa_2G14360 and ATIshikawa_2G29790 and ATIshikawa_3G30240 and ATIshikawa_3G46160 and ATIshikawa_4G28850 and AtCg00070 and AtCg00080 and AtCg00220 and AtCg00300 and AtCg00550 and AtCg00560 and AtCg00570 and AtCg00690 and AtCg00700 | -
photosystem II | 2 H2O, water [chloroplast] + 4 H+, proton [chloroplast] + 4 Photon [chloroplast] + 2 Plastoquinone-9 [chloroplast] + 0.00586738 prot_G00210 [chloroplast] + 0.00847227 prot_G00221 [chloroplast] + 0.0043989 prot_G00256 [chloroplast] + 0.00851752 prot_G00338 [chloroplast] + 0.00354605 prot_G00504 [chloroplast] + 0.00411388 prot_G00621 [chloroplast] + 0.00334461 prot_G00713 [chloroplast] + 0.0106049 prot_G00799 [chloroplast] + 0.00721216 prot_G01132 [chloroplast] + 0.0263364 prot_G01553 [chloroplast] + 0.0118793 prot_G01577 [chloroplast] + 0.0033811 prot_G01624 [chloroplast] + 0.00330264 prot_G01630 [chloroplast] + 0.0112498 prot_G01666 [chloroplast] + 0.0170967 prot_G01700 [chloroplast] + 0.00150243 prot_P56781 [chloroplast] + 0.0025454 prot_P56782 [chloroplast] + 0.00239724 prot_P56790 [chloroplast] + 0.00163125 prot_P60129 [chloroplast] + 0.00139477 prot_P61839 [chloroplast] + 0.00161446 prot_P62095 [chloroplast] + 0.00152104 prot_P62100 [chloroplast] + 0.00138054 prot_P62109 [chloroplast] + 0.00172321 prot_P62113 [chloroplast] => O2, oxygen [chloroplast] + 4 H+, proton [thylakoidLumen] + 2 Plastoquinol-9 [chloroplast] | several | 1.10.3.9 | ATIshikawa_CG10010 and ATIshikawa_CG10200 and ATIshikawa_CG10790 and ATIshikawa_CG11170 and ATIshikawa_CG11180 and ATIshikawa_CG11190 and ATIshikawa_1G15610 and ATIshikawa_1G42930 and ATIshikawa_1G60460 and ATIshikawa_1G71010 and ATIshikawa_2G14360 and ATIshikawa_2G29790 and ATIshikawa_3G30240 and ATIshikawa_3G46160 and ATIshikawa_4G28850 and AtCg00070 and AtCg00080 and AtCg00220 and AtCg00300 and AtCg00550 and AtCg00560 and AtCg00570 and AtCg00690 and AtCg00700 | -
photosystem II | 2 H2O, water [chloroplast] + 4 H+, proton [chloroplast] + 4 Photon [chloroplast] + 2 Plastoquinone-9 [chloroplast] + 0.00586738 prot_G00210 [chloroplast] + 0.00847227 prot_G00221 [chloroplast] + 0.0043989 prot_G00256 [chloroplast] + 0.00851752 prot_G00338 [chloroplast] + 0.00354605 prot_G00504 [chloroplast] + 0.00411388 prot_G00621 [chloroplast] + 0.00334461 prot_G00713 [chloroplast] + 0.0106049 prot_G00799 [chloroplast] + 0.00721216 prot_G01132 [chloroplast] + 0.0170967 prot_G01548 [chloroplast] + 0.0118793 prot_G01577 [chloroplast] + 0.0033811 prot_G01624 [chloroplast] + 0.00330264 prot_G01630 [chloroplast] + 0.0112498 prot_G01666 [chloroplast] + 0.0254697 prot_G01707 [chloroplast] + 0.00150243 prot_P56781 [chloroplast] + 0.0025454 prot_P56782 [chloroplast] + 0.00239724 prot_P56790 [chloroplast] + 0.00163125 prot_P60129 [chloroplast] + 0.00139477 prot_P61839 [chloroplast] + 0.00161446 prot_P62095 [chloroplast] + 0.00152104 prot_P62100 [chloroplast] + 0.00138054 prot_P62109 [chloroplast] + 0.00172321 prot_P62113 [chloroplast] => O2, oxygen [chloroplast] + 4 H+, proton [thylakoidLumen] + 2 Plastoquinol-9 [chloroplast] | several | 1.10.3.9 | ATIshikawa_CG10010 and ATIshikawa_CG10200 and ATIshikawa_CG10510 and ATIshikawa_CG11170 and ATIshikawa_CG11190 and ATIshikawa_CG11460 and ATIshikawa_1G15610 and ATIshikawa_1G42930 and ATIshikawa_1G60460 and ATIshikawa_1G71010 and ATIshikawa_2G14360 and ATIshikawa_2G29790 and ATIshikawa_3G30240 and ATIshikawa_3G46160 and ATIshikawa_4G28850 and AtCg00070 and AtCg00080 and AtCg00220 and AtCg00300 and AtCg00550 and AtCg00560 and AtCg00570 and AtCg00690 and AtCg00700 | -
photosystem II | 2 H2O, water [chloroplast] + 4 H+, proton [chloroplast] + 4 Photon [chloroplast] + 2 Plastoquinone-9 [chloroplast] + 0.00586738 prot_G00210 [chloroplast] + 0.00847227 prot_G00221 [chloroplast] + 0.0043989 prot_G00256 [chloroplast] + 0.00851752 prot_G00338 [chloroplast] + 0.00354605 prot_G00504 [chloroplast] + 0.00411388 prot_G00621 [chloroplast] + 0.00334461 prot_G00713 [chloroplast] + 0.0106049 prot_G00799 [chloroplast] + 0.00721216 prot_G01132 [chloroplast] + 0.0033811 prot_G01571 [chloroplast] + 0.0118793 prot_G01577 [chloroplast] + 0.00330264 prot_G01630 [chloroplast] + 0.0112498 prot_G01666 [chloroplast] + 0.0170967 prot_G01700 [chloroplast] + 0.0254697 prot_G01707 [chloroplast] + 0.00150243 prot_P56781 [chloroplast] + 0.0025454 prot_P56782 [chloroplast] + 0.00239724 prot_P56790 [chloroplast] + 0.00163125 prot_P60129 [chloroplast] + 0.00139477 prot_P61839 [chloroplast] + 0.00161446 prot_P62095 [chloroplast] + 0.00152104 prot_P62100 [chloroplast] + 0.00138054 prot_P62109 [chloroplast] + 0.00172321 prot_P62113 [chloroplast] => O2, oxygen [chloroplast] + 4 H+, proton [thylakoidLumen] + 2 Plastoquinol-9 [chloroplast] | several | 1.10.3.9 | ATIshikawa_CG10010 and ATIshikawa_CG10200 and ATIshikawa_CG10510 and ATIshikawa_CG11170 and ATIshikawa_CG11180 and ATIshikawa_CG11470 and ATIshikawa_1G15610 and ATIshikawa_1G42930 and ATIshikawa_1G60460 and ATIshikawa_1G71010 and ATIshikawa_2G14360 and ATIshikawa_2G29790 and ATIshikawa_3G30240 and ATIshikawa_3G46160 and ATIshikawa_4G28850 and AtCg00070 and AtCg00080 and AtCg00220 and AtCg00300 and AtCg00550 and AtCg00560 and AtCg00570 and AtCg00690 and AtCg00700 | -
photosystem II | 2 H2O, water [chloroplast] + 4 H+, proton [chloroplast] + 4 Photon [chloroplast] + 2 Plastoquinone-9 [chloroplast] + 0.00586738 prot_G00210 [chloroplast] + 0.00847227 prot_G00221 [chloroplast] + 0.0043989 prot_G00256 [chloroplast] + 0.00851752 prot_G00338 [chloroplast] + 0.00354605 prot_G00504 [chloroplast] + 0.00411388 prot_G00621 [chloroplast] + 0.00334461 prot_G00713 [chloroplast] + 0.0106049 prot_G00799 [chloroplast] + 0.00721216 prot_G01132 [chloroplast] + 0.0170967 prot_G01548 [chloroplast] + 0.0109669 prot_G01615 [chloroplast] + 0.00330264 prot_G01630 [chloroplast] + 0.0112498 prot_G01666 [chloroplast] + 0.0118793 prot_G01703 [chloroplast] + 0.0033811 prot_G01706 [chloroplast] + 0.00150243 prot_P56781 [chloroplast] + 0.0025454 prot_P56782 [chloroplast] + 0.00239724 prot_P56790 [chloroplast] + 0.00163125 prot_P60129 [chloroplast] + 0.00139477 prot_P61839 [chloroplast] + 0.00161446 prot_P62095 [chloroplast] + 0.00152104 prot_P62100 [chloroplast] + 0.00138054 prot_P62109 [chloroplast] + 0.00172321 prot_P62113 [chloroplast] => O2, oxygen [chloroplast] + 4 H+, proton [thylakoidLumen] + 2 Plastoquinol-9 [chloroplast] | several | 1.10.3.9 | ATIshikawa_CG10140 and ATIshikawa_CG10200 and ATIshikawa_CG10210 and ATIshikawa_CG11170 and ATIshikawa_CG11350 and ATIshikawa_CG11460 and ATIshikawa_1G15610 and ATIshikawa_1G42930 and ATIshikawa_1G60460 and ATIshikawa_1G71010 and ATIshikawa_2G14360 and ATIshikawa_2G29790 and ATIshikawa_3G30240 and ATIshikawa_3G46160 and ATIshikawa_4G28850 and AtCg00070 and AtCg00080 and AtCg00220 and AtCg00300 and AtCg00550 and AtCg00560 and AtCg00570 and AtCg00690 and AtCg00700 | -
photosystem II | 2 H2O, water [chloroplast] + 4 H+, proton [chloroplast] + 4 Photon [chloroplast] + 2 Plastoquinone-9 [chloroplast] + 0.00586738 prot_G00210 [chloroplast] + 0.00847227 prot_G00221 [chloroplast] + 0.0043989 prot_G00256 [chloroplast] + 0.00851752 prot_G00338 [chloroplast] + 0.00354605 prot_G00504 [chloroplast] + 0.00411388 prot_G00621 [chloroplast] + 0.00334461 prot_G00713 [chloroplast] + 0.00721216 prot_G01132 [chloroplast] + 0.0106338 prot_G01526 [chloroplast] + 0.0033811 prot_G01571 [chloroplast] + 0.0118793 prot_G01577 [chloroplast] + 0.00330264 prot_G01630 [chloroplast] + 0.0254697 prot_G01643 [chloroplast] + 0.0170967 prot_G01661 [chloroplast] + 0.0112498 prot_G01666 [chloroplast] + 0.00150243 prot_P56781 [chloroplast] + 0.0025454 prot_P56782 [chloroplast] + 0.00239724 prot_P56790 [chloroplast] + 0.00163125 prot_P60129 [chloroplast] + 0.00139477 prot_P61839 [chloroplast] + 0.00161446 prot_P62095 [chloroplast] + 0.00152104 prot_P62100 [chloroplast] + 0.00138054 prot_P62109 [chloroplast] + 0.00172321 prot_P62113 [chloroplast] => O2, oxygen [chloroplast] + 4 H+, proton [thylakoidLumen] + 2 Plastoquinol-9 [chloroplast] | several | 1.10.3.9 | ATIshikawa_CG10010 and ATIshikawa_CG10200 and ATIshikawa_CG10640 and ATIshikawa_CG11170 and ATIshikawa_CG11340 and ATIshikawa_CG11470 and ATIshikawa_1G15610 and ATIshikawa_1G42930 and ATIshikawa_1G60460 and ATIshikawa_1G71010 and ATIshikawa_2G14360 and ATIshikawa_2G29790 and ATIshikawa_3G30240 and ATIshikawa_4G28850 and ATIshikawa_5G64990 and AtCg00070 and AtCg00080 and AtCg00220 and AtCg00300 and AtCg00550 and AtCg00560 and AtCg00570 and AtCg00690 and AtCg00700 | -
photosystem II | 2 H2O, water [chloroplast] + 4 H+, proton [chloroplast] + 4 Photon [chloroplast] + 2 Plastoquinone-9 [chloroplast] + 0.00586738 prot_G00210 [chloroplast] + 0.00847227 prot_G00221 [chloroplast] + 0.0043989 prot_G00256 [chloroplast] + 0.00851752 prot_G00338 [chloroplast] + 0.00354605 prot_G00504 [chloroplast] + 0.00411388 prot_G00621 [chloroplast] + 0.00334461 prot_G00713 [chloroplast] + 0.0106049 prot_G00799 [chloroplast] + 0.00721216 prot_G01132 [chloroplast] + 0.0033811 prot_G01571 [chloroplast] + 0.0109669 prot_G01615 [chloroplast] + 0.00330264 prot_G01630 [chloroplast] + 0.0170967 prot_G01661 [chloroplast] + 0.0112498 prot_G01666 [chloroplast] + 0.0118793 prot_G01703 [chloroplast] + 0.00150243 prot_P56781 [chloroplast] + 0.0025454 prot_P56782 [chloroplast] + 0.00239724 prot_P56790 [chloroplast] + 0.00163125 prot_P60129 [chloroplast] + 0.00139477 prot_P61839 [chloroplast] + 0.00161446 prot_P62095 [chloroplast] + 0.00152104 prot_P62100 [chloroplast] + 0.00138054 prot_P62109 [chloroplast] + 0.00172321 prot_P62113 [chloroplast] => O2, oxygen [chloroplast] + 4 H+, proton [thylakoidLumen] + 2 Plastoquinol-9 [chloroplast] | several | 1.10.3.9 | ATIshikawa_CG10140 and ATIshikawa_CG10200 and ATIshikawa_CG10210 and ATIshikawa_CG11170 and ATIshikawa_CG11340 and ATIshikawa_CG11470 and ATIshikawa_1G15610 and ATIshikawa_1G42930 and ATIshikawa_1G60460 and ATIshikawa_1G71010 and ATIshikawa_2G14360 and ATIshikawa_2G29790 and ATIshikawa_3G30240 and ATIshikawa_3G46160 and ATIshikawa_4G28850 and AtCg00070 and AtCg00080 and AtCg00220 and AtCg00300 and AtCg00550 and AtCg00560 and AtCg00570 and AtCg00690 and AtCg00700 | -
photosystem II | 2 H2O, water [chloroplast] + 4 H+, proton [chloroplast] + 4 Photon [chloroplast] + 2 Plastoquinone-9 [chloroplast] + 0.00586738 prot_G00210 [chloroplast] + 0.00847227 prot_G00221 [chloroplast] + 0.0043989 prot_G00256 [chloroplast] + 0.00851752 prot_G00338 [chloroplast] + 0.00354605 prot_G00504 [chloroplast] + 0.00411388 prot_G00621 [chloroplast] + 0.00334461 prot_G00713 [chloroplast] + 0.0106049 prot_G00799 [chloroplast] + 0.00721216 prot_G01132 [chloroplast] + 0.0118793 prot_G01573 [chloroplast] + 0.0109669 prot_G01615 [chloroplast] + 0.00330264 prot_G01630 [chloroplast] + 0.0170967 prot_G01661 [chloroplast] + 0.0112498 prot_G01666 [chloroplast] + 0.0033811 prot_G01706 [chloroplast] + 0.00150243 prot_P56781 [chloroplast] + 0.0025454 prot_P56782 [chloroplast] + 0.00239724 prot_P56790 [chloroplast] + 0.00163125 prot_P60129 [chloroplast] + 0.00139477 prot_P61839 [chloroplast] + 0.00161446 prot_P62095 [chloroplast] + 0.00152104 prot_P62100 [chloroplast] + 0.00138054 prot_P62109 [chloroplast] + 0.00172321 prot_P62113 [chloroplast] => O2, oxygen [chloroplast] + 4 H+, proton [thylakoidLumen] + 2 Plastoquinol-9 [chloroplast] | several | 1.10.3.9 | ATIshikawa_CG10200 and ATIshikawa_CG10210 and ATIshikawa_CG10250 and ATIshikawa_CG11170 and ATIshikawa_CG11340 and ATIshikawa_CG11350 and ATIshikawa_1G15610 and ATIshikawa_1G42930 and ATIshikawa_1G60460 and ATIshikawa_1G71010 and ATIshikawa_2G14360 and ATIshikawa_2G29790 and ATIshikawa_3G30240 and ATIshikawa_3G46160 and ATIshikawa_4G28850 and AtCg00070 and AtCg00080 and AtCg00220 and AtCg00300 and AtCg00550 and AtCg00560 and AtCg00570 and AtCg00690 and AtCg00700 | -
photosystem II | 2 H2O, water [chloroplast] + 4 H+, proton [chloroplast] + 4 Photon [chloroplast] + 2 Plastoquinone-9 [chloroplast] + 0.00586738 prot_G00210 [chloroplast] + 0.00847227 prot_G00221 [chloroplast] + 0.0043989 prot_G00256 [chloroplast] + 0.00851752 prot_G00338 [chloroplast] + 0.00354605 prot_G00504 [chloroplast] + 0.00411388 prot_G00621 [chloroplast] + 0.00334461 prot_G00713 [chloroplast] + 0.0106049 prot_G00799 [chloroplast] + 0.00721216 prot_G01132 [chloroplast] + 0.0033811 prot_G01624 [chloroplast] + 0.00330264 prot_G01630 [chloroplast] + 0.0254697 prot_G01643 [chloroplast] + 0.0112498 prot_G01666 [chloroplast] + 0.0170967 prot_G01700 [chloroplast] + 0.0118793 prot_G01703 [chloroplast] + 0.00150243 prot_P56781 [chloroplast] + 0.0025454 prot_P56782 [chloroplast] + 0.00239724 prot_P56790 [chloroplast] + 0.00163125 prot_P60129 [chloroplast] + 0.00139477 prot_P61839 [chloroplast] + 0.00161446 prot_P62095 [chloroplast] + 0.00152104 prot_P62100 [chloroplast] + 0.00138054 prot_P62109 [chloroplast] + 0.00172321 prot_P62113 [chloroplast] => O2, oxygen [chloroplast] + 4 H+, proton [thylakoidLumen] + 2 Plastoquinol-9 [chloroplast] | several | 1.10.3.9 | ATIshikawa_CG10140 and ATIshikawa_CG10200 and ATIshikawa_CG10640 and ATIshikawa_CG11170 and ATIshikawa_CG11180 and ATIshikawa_CG11190 and ATIshikawa_1G15610 and ATIshikawa_1G42930 and ATIshikawa_1G60460 and ATIshikawa_1G71010 and ATIshikawa_2G14360 and ATIshikawa_2G29790 and ATIshikawa_3G30240 and ATIshikawa_3G46160 and ATIshikawa_4G28850 and AtCg00070 and AtCg00080 and AtCg00220 and AtCg00300 and AtCg00550 and AtCg00560 and AtCg00570 and AtCg00690 and AtCg00700 | -
photosystem II | 2 H2O, water [chloroplast] + 4 H+, proton [chloroplast] + 4 Photon [chloroplast] + 2 Plastoquinone-9 [chloroplast] + 0.00586738 prot_G00210 [chloroplast] + 0.00847227 prot_G00221 [chloroplast] + 0.0043989 prot_G00256 [chloroplast] + 0.00851752 prot_G00338 [chloroplast] + 0.00354605 prot_G00504 [chloroplast] + 0.00411388 prot_G00621 [chloroplast] + 0.00334461 prot_G00713 [chloroplast] + 0.0106049 prot_G00799 [chloroplast] + 0.00721216 prot_G01132 [chloroplast] + 0.0170967 prot_G01548 [chloroplast] + 0.0033811 prot_G01571 [chloroplast] + 0.0118793 prot_G01577 [chloroplast] + 0.0109669 prot_G01615 [chloroplast] + 0.00330264 prot_G01630 [chloroplast] + 0.0112498 prot_G01666 [chloroplast] + 0.00150243 prot_P56781 [chloroplast] + 0.0025454 prot_P56782 [chloroplast] + 0.00239724 prot_P56790 [chloroplast] + 0.00163125 prot_P60129 [chloroplast] + 0.00139477 prot_P61839 [chloroplast] + 0.00161446 prot_P62095 [chloroplast] + 0.00152104 prot_P62100 [chloroplast] + 0.00138054 prot_P62109 [chloroplast] + 0.00172321 prot_P62113 [chloroplast] => O2, oxygen [chloroplast] + 4 H+, proton [thylakoidLumen] + 2 Plastoquinol-9 [chloroplast] | several | 1.10.3.9 | ATIshikawa_CG10010 and ATIshikawa_CG10200 and ATIshikawa_CG10210 and ATIshikawa_CG11170 and ATIshikawa_CG11460 and ATIshikawa_CG11470 and ATIshikawa_1G15610 and ATIshikawa_1G42930 and ATIshikawa_1G60460 and ATIshikawa_1G71010 and ATIshikawa_2G14360 and ATIshikawa_2G29790 and ATIshikawa_3G30240 and ATIshikawa_3G46160 and ATIshikawa_4G28850 and AtCg00070 and AtCg00080 and AtCg00220 and AtCg00300 and AtCg00550 and AtCg00560 and AtCg00570 and AtCg00690 and AtCg00700 | -
photosystem II | 2 H2O, water [chloroplast] + 4 H+, proton [chloroplast] + 4 Photon [chloroplast] + 2 Plastoquinone-9 [chloroplast] + 0.00586738 prot_G00210 [chloroplast] + 0.00847227 prot_G00221 [chloroplast] + 0.0043989 prot_G00256 [chloroplast] + 0.00851752 prot_G00338 [chloroplast] + 0.00354605 prot_G00504 [chloroplast] + 0.00411388 prot_G00621 [chloroplast] + 0.00334461 prot_G00713 [chloroplast] + 0.0106049 prot_G00799 [chloroplast] + 0.00721216 prot_G01132 [chloroplast] + 0.0118793 prot_G01577 [chloroplast] + 0.00330264 prot_G01630 [chloroplast] + 0.0254391 prot_G01638 [chloroplast] + 0.0170967 prot_G01661 [chloroplast] + 0.0112498 prot_G01666 [chloroplast] + 0.0033811 prot_G01706 [chloroplast] + 0.00150243 prot_P56781 [chloroplast] + 0.0025454 prot_P56782 [chloroplast] + 0.00239724 prot_P56790 [chloroplast] + 0.00163125 prot_P60129 [chloroplast] + 0.00139477 prot_P61839 [chloroplast] + 0.00161446 prot_P62095 [chloroplast] + 0.00152104 prot_P62100 [chloroplast] + 0.00138054 prot_P62109 [chloroplast] + 0.00172321 prot_P62113 [chloroplast] => O2, oxygen [chloroplast] + 4 H+, proton [thylakoidLumen] + 2 Plastoquinol-9 [chloroplast] | several | 1.10.3.9 | ATIshikawa_CG10010 and ATIshikawa_CG10200 and ATIshikawa_CG10440 and ATIshikawa_CG11170 and ATIshikawa_CG11340 and ATIshikawa_CG11350 and ATIshikawa_1G15610 and ATIshikawa_1G42930 and ATIshikawa_1G60460 and ATIshikawa_1G71010 and ATIshikawa_2G14360 and ATIshikawa_2G29790 and ATIshikawa_3G30240 and ATIshikawa_3G46160 and ATIshikawa_4G28850 and AtCg00070 and AtCg00080 and AtCg00220 and AtCg00300 and AtCg00550 and AtCg00560 and AtCg00570 and AtCg00690 and AtCg00700 | -
photosystem II | 2 H2O, water [chloroplast] + 4 H+, proton [chloroplast] + 4 Photon [chloroplast] + 2 Plastoquinone-9 [chloroplast] + 0.00586738 prot_G00210 [chloroplast] + 0.00847227 prot_G00221 [chloroplast] + 0.0043989 prot_G00256 [chloroplast] + 0.00851752 prot_G00338 [chloroplast] + 0.00354605 prot_G00504 [chloroplast] + 0.00411388 prot_G00621 [chloroplast] + 0.00334461 prot_G00713 [chloroplast] + 0.0106049 prot_G00799 [chloroplast] + 0.00721216 prot_G01132 [chloroplast] + 0.0118793 prot_G01573 [chloroplast] + 0.0033811 prot_G01624 [chloroplast] + 0.00330264 prot_G01630 [chloroplast] + 0.0112498 prot_G01666 [chloroplast] + 0.0170967 prot_G01700 [chloroplast] + 0.0254697 prot_G01707 [chloroplast] + 0.00150243 prot_P56781 [chloroplast] + 0.0025454 prot_P56782 [chloroplast] + 0.00239724 prot_P56790 [chloroplast] + 0.00163125 prot_P60129 [chloroplast] + 0.00139477 prot_P61839 [chloroplast] + 0.00161446 prot_P62095 [chloroplast] + 0.00152104 prot_P62100 [chloroplast] + 0.00138054 prot_P62109 [chloroplast] + 0.00172321 prot_P62113 [chloroplast] => O2, oxygen [chloroplast] + 4 H+, proton [thylakoidLumen] + 2 Plastoquinol-9 [chloroplast] | several | 1.10.3.9 | ATIshikawa_CG10200 and ATIshikawa_CG10250 and ATIshikawa_CG10510 and ATIshikawa_CG11170 and ATIshikawa_CG11180 and ATIshikawa_CG11190 and ATIshikawa_1G15610 and ATIshikawa_1G42930 and ATIshikawa_1G60460 and ATIshikawa_1G71010 and ATIshikawa_2G14360 and ATIshikawa_2G29790 and ATIshikawa_3G30240 and ATIshikawa_3G46160 and ATIshikawa_4G28850 and AtCg00070 and AtCg00080 and AtCg00220 and AtCg00300 and AtCg00550 and AtCg00560 and AtCg00570 and AtCg00690 and AtCg00700 | -
photosystem II | 2 H2O, water [chloroplast] + 4 H+, proton [chloroplast] + 4 Photon [chloroplast] + 2 Plastoquinone-9 [chloroplast] + 0.00586738 prot_G00210 [chloroplast] + 0.00847227 prot_G00221 [chloroplast] + 0.0043989 prot_G00256 [chloroplast] + 0.00851752 prot_G00338 [chloroplast] + 0.00354605 prot_G00504 [chloroplast] + 0.00411388 prot_G00621 [chloroplast] + 0.00334461 prot_G00713 [chloroplast] + 0.0106049 prot_G00799 [chloroplast] + 0.00721216 prot_G01132 [chloroplast] + 0.0254697 prot_G01602 [chloroplast] + 0.00330264 prot_G01630 [chloroplast] + 0.0170967 prot_G01661 [chloroplast] + 0.0112498 prot_G01666 [chloroplast] + 0.0118793 prot_G01703 [chloroplast] + 0.0033811 prot_G01706 [chloroplast] + 0.00150243 prot_P56781 [chloroplast] + 0.0025454 prot_P56782 [chloroplast] + 0.00239724 prot_P56790 [chloroplast] + 0.00163125 prot_P60129 [chloroplast] + 0.00139477 prot_P61839 [chloroplast] + 0.00161446 prot_P62095 [chloroplast] + 0.00152104 prot_P62100 [chloroplast] + 0.00138054 prot_P62109 [chloroplast] + 0.00172321 prot_P62113 [chloroplast] => O2, oxygen [chloroplast] + 4 H+, proton [thylakoidLumen] + 2 Plastoquinol-9 [chloroplast] | several | 1.10.3.9 | ATIshikawa_CG10140 and ATIshikawa_CG10200 and ATIshikawa_CG10300 and ATIshikawa_CG11170 and ATIshikawa_CG11340 and ATIshikawa_CG11350 and ATIshikawa_1G15610 and ATIshikawa_1G42930 and ATIshikawa_1G60460 and ATIshikawa_1G71010 and ATIshikawa_2G14360 and ATIshikawa_2G29790 and ATIshikawa_3G30240 and ATIshikawa_3G46160 and ATIshikawa_4G28850 and AtCg00070 and AtCg00080 and AtCg00220 and AtCg00300 and AtCg00550 and AtCg00560 and AtCg00570 and AtCg00690 and AtCg00700 | -
photosystem II | 2 H2O, water [chloroplast] + 4 H+, proton [chloroplast] + 4 Photon [chloroplast] + 2 Plastoquinone-9 [chloroplast] + 0.00586738 prot_G00210 [chloroplast] + 0.00847227 prot_G00221 [chloroplast] + 0.0043989 prot_G00256 [chloroplast] + 0.00851752 prot_G00338 [chloroplast] + 0.00354605 prot_G00504 [chloroplast] + 0.00411388 prot_G00621 [chloroplast] + 0.00334461 prot_G00713 [chloroplast] + 0.0106049 prot_G00799 [chloroplast] + 0.00721216 prot_G01132 [chloroplast] + 0.0170967 prot_G01548 [chloroplast] + 0.0118793 prot_G01577 [chloroplast] + 0.0254697 prot_G01602 [chloroplast] + 0.00330264 prot_G01630 [chloroplast] + 0.0112498 prot_G01666 [chloroplast] + 0.0033811 prot_G01706 [chloroplast] + 0.00150243 prot_P56781 [chloroplast] + 0.0025454 prot_P56782 [chloroplast] + 0.00239724 prot_P56790 [chloroplast] + 0.00163125 prot_P60129 [chloroplast] + 0.00139477 prot_P61839 [chloroplast] + 0.00161446 prot_P62095 [chloroplast] + 0.00152104 prot_P62100 [chloroplast] + 0.00138054 prot_P62109 [chloroplast] + 0.00172321 prot_P62113 [chloroplast] => O2, oxygen [chloroplast] + 4 H+, proton [thylakoidLumen] + 2 Plastoquinol-9 [chloroplast] | several | 1.10.3.9 | ATIshikawa_CG10010 and ATIshikawa_CG10200 and ATIshikawa_CG10300 and ATIshikawa_CG11170 and ATIshikawa_CG11350 and ATIshikawa_CG11460 and ATIshikawa_1G15610 and ATIshikawa_1G42930 and ATIshikawa_1G60460 and ATIshikawa_1G71010 and ATIshikawa_2G14360 and ATIshikawa_2G29790 and ATIshikawa_3G30240 and ATIshikawa_3G46160 and ATIshikawa_4G28850 and AtCg00070 and AtCg00080 and AtCg00220 and AtCg00300 and AtCg00550 and AtCg00560 and AtCg00570 and AtCg00690 and AtCg00700 | -
photosystem II | 2 H2O, water [chloroplast] + 4 H+, proton [chloroplast] + 4 Photon [chloroplast] + 2 Plastoquinone-9 [chloroplast] + 0.00586738 prot_G00210 [chloroplast] + 0.00847227 prot_G00221 [chloroplast] + 0.0043989 prot_G00256 [chloroplast] + 0.00851752 prot_G00338 [chloroplast] + 0.00354605 prot_G00504 [chloroplast] + 0.00411388 prot_G00621 [chloroplast] + 0.00334461 prot_G00713 [chloroplast] + 0.0106049 prot_G00799 [chloroplast] + 0.00721216 prot_G01132 [chloroplast] + 0.0033811 prot_G01571 [chloroplast] + 0.0118793 prot_G01577 [chloroplast] + 0.0254697 prot_G01602 [chloroplast] + 0.00330264 prot_G01630 [chloroplast] + 0.0170967 prot_G01661 [chloroplast] + 0.0112498 prot_G01666 [chloroplast] + 0.00150243 prot_P56781 [chloroplast] + 0.0025454 prot_P56782 [chloroplast] + 0.00239724 prot_P56790 [chloroplast] + 0.00163125 prot_P60129 [chloroplast] + 0.00139477 prot_P61839 [chloroplast] + 0.00161446 prot_P62095 [chloroplast] + 0.00152104 prot_P62100 [chloroplast] + 0.00138054 prot_P62109 [chloroplast] + 0.00172321 prot_P62113 [chloroplast] => O2, oxygen [chloroplast] + 4 H+, proton [thylakoidLumen] + 2 Plastoquinol-9 [chloroplast] | several | 1.10.3.9 | ATIshikawa_CG10010 and ATIshikawa_CG10200 and ATIshikawa_CG10300 and ATIshikawa_CG11170 and ATIshikawa_CG11340 and ATIshikawa_CG11470 and ATIshikawa_1G15610 and ATIshikawa_1G42930 and ATIshikawa_1G60460 and ATIshikawa_1G71010 and ATIshikawa_2G14360 and ATIshikawa_2G29790 and ATIshikawa_3G30240 and ATIshikawa_3G46160 and ATIshikawa_4G28850 and AtCg00070 and AtCg00080 and AtCg00220 and AtCg00300 and AtCg00550 and AtCg00560 and AtCg00570 and AtCg00690 and AtCg00700 | -
photosystem II | 2 H2O, water [chloroplast] + 4 H+, proton [chloroplast] + 4 Photon [chloroplast] + 2 Plastoquinone-9 [chloroplast] + 0.00586738 prot_G00210 [chloroplast] + 0.00847227 prot_G00221 [chloroplast] + 0.0043989 prot_G00256 [chloroplast] + 0.00851752 prot_G00338 [chloroplast] + 0.00354605 prot_G00504 [chloroplast] + 0.00411388 prot_G00621 [chloroplast] + 0.00334461 prot_G00713 [chloroplast] + 0.0106049 prot_G00799 [chloroplast] + 0.00721216 prot_G01132 [chloroplast] + 0.0170967 prot_G01548 [chloroplast] + 0.0118793 prot_G01573 [chloroplast] + 0.0109669 prot_G01615 [chloroplast] + 0.0033811 prot_G01624 [chloroplast] + 0.00330264 prot_G01630 [chloroplast] + 0.0112498 prot_G01666 [chloroplast] + 0.00150243 prot_P56781 [chloroplast] + 0.0025454 prot_P56782 [chloroplast] + 0.00239724 prot_P56790 [chloroplast] + 0.00163125 prot_P60129 [chloroplast] + 0.00139477 prot_P61839 [chloroplast] + 0.00161446 prot_P62095 [chloroplast] + 0.00152104 prot_P62100 [chloroplast] + 0.00138054 prot_P62109 [chloroplast] + 0.00172321 prot_P62113 [chloroplast] => O2, oxygen [chloroplast] + 4 H+, proton [thylakoidLumen] + 2 Plastoquinol-9 [chloroplast] | several | 1.10.3.9 | ATIshikawa_CG10200 and ATIshikawa_CG10210 and ATIshikawa_CG10250 and ATIshikawa_CG11170 and ATIshikawa_CG11190 and ATIshikawa_CG11460 and ATIshikawa_1G15610 and ATIshikawa_1G42930 and ATIshikawa_1G60460 and ATIshikawa_1G71010 and ATIshikawa_2G14360 and ATIshikawa_2G29790 and ATIshikawa_3G30240 and ATIshikawa_3G46160 and ATIshikawa_4G28850 and AtCg00070 and AtCg00080 and AtCg00220 and AtCg00300 and AtCg00550 and AtCg00560 and AtCg00570 and AtCg00690 and AtCg00700 | -

Subsystem: Lightreactions